One subsystem of Klebsiella_variicola_Metacyc (JunGeng/Microbiota-D3), a genome-scale metabolic model of Klebsiella variicola: 3 reactions and 11 genes.

1. gallate decarboxylase, EC 4.1.1.59
   gallate + H+ <=> CO2 + pyrogallol  (system)
   Genes: WP_002915099.1 or WP_016160696.1

2. acetate kinase, EC 2.7.2.1
   acetate + ATP <=> acetyl phosphate + ADP  (system)
   Genes: WP_008803940.1 or WP_012541255.1 or WP_022065721.1 or WP_040968771.1 or WP_040968772.1

3. phosphate acetyltransferase;phosphotransacetylase, EC 2.3.1.8
   acetyl-CoA + phosphate <=> acetyl phosphate + CoA  (system)
   Genes: WP_008806307.1 or WP_012967509.1 or WP_023296997.1 or WP_040968770.1

Genes: WP_002915099.1, WP_016160696.1, WP_008803940.1, WP_012541255.1, WP_022065721.1, WP_040968771.1, WP_040968772.1, WP_008806307.1, WP_012967509.1, WP_023296997.1, WP_040968770.1

Subsystem: gallate degradation III (anaerobic)